One subsystem of mbry_add_from_modelseeddrf_1 (xinlia/BuildGEM), a genome-scale metabolic model of an organism or community that the file does not name: 7 reactions and 8 genes.
The model file names no subsystems; reactions are grouped by the subsystem or pathway that their identifiers have in BiGG, VMH, KEGG or MetaCyc, so a group may be only a fragment of its pathway.

1. ATP:glycerol 3-phosphotransferase, EC 2.7.1.30
   ATP + Glycerol -> ADP + H+ + Glycerol-3-phosphate  (cytosol)
   Genes: B1812_RS06925

2. Glycerol:NAD+ oxidoreductase, EC 1.1.1.-, 1.1.1.1, 1.1.1.21
   NAD + Glycerol <-> NADH + H+ + D-Glyceraldehyde  (cytosol)
   Genes: B1812_RS22650 and B1812_RS18230 and B1812_RS12810 and B1812_RS03375

3. D-Glyceraldehyde:NAD+ oxidoreductase, EC 1.2.1.3
   H2O + NAD + D-Glyceraldehyde -> NADH + 2 H+ + Glycerate  (cytosol)
   Genes: B1812_RS13395 and B1812_RS07050 and B1812_RS01610

4. Glycerol:NADP+ oxidoreductase, EC 1.1.1.2, 1.1.1.21, 1.1.1.372
   NADP + Glycerol <-> NADPH + H+ + D-Glyceraldehyde  (cytosol)

5. Triacylglycerol acylhydrolase, EC 3.1.1.3
   Triglyceride + H2O -> 1,2-Diacyl-sn-glycerol + H+ + Fatty acid  (cytosol)

6. 1,2-diacyl-sn-glycerol acylhydrolase
   H2O + 1,2-Diacyl-sn-glycerol -> Glyceride + H+ + Fatty acid  (cytosol)

7. acyl-CoA:1-acyl-sn-glycerol-3-phosphate 2-O-acyltransferase, EC 2.3.1.51
   1,2-diacyl-sn-glycerol 3-phosphate + CoA + 2 H+ -> 1-Acyl-sn-glycerol 3-phosphate + Acyl-CoA  (cytosol)

Subsystem: Glycerolipid metabolism